Valine, leucine and isoleucine degradation in Actinobaculum sp. oral taxon 183
Subsystem of 712888.0 (lanl/friendlyNets), a genome-scale metabolic model of Actinobaculum sp. oral taxon 183. It holds 4 reactions and 2 genes.
The model file names no subsystems; reactions are grouped by the subsystem or pathway that their identifiers have in BiGG, VMH, KEGG or MetaCyc, so a group may be only a fragment of its pathway.

reaction | equation | compartment | EC | gene rule | PMID
Propanoyl-CoA:carbon-dioxide ligase (ADP-forming) | Propionyl-CoA + ATP + H2CO3 → D-methylmalonyl-CoA + ADP + Phosphate + H+ | cytosol | 6.4.1.3 | ERH14728.1 | -
L-Isoleucine:2-oxoglutarate aminotransferase | L-Isoleucine + 2-Oxoglutarate ⇌ 3MOP + L-Glutamate | cytosol | 2.6.1.42 | ERH20077.1 | -
L-Valine:2-oxoglutarate aminotransferase | L-Valine + 2-Oxoglutarate ⇌ L-Glutamate + 3-Methyl-2-oxobutanoate | cytosol | 2.6.1.42, 2.6.1.6 | ERH20077.1 | -
L-Leucine:2-oxoglutarate aminotransferase | 2-Oxoglutarate + L-Leucine ⇌ 4MOP + L-Glutamate | cytosol | 2.6.1.42, 2.6.1.6, 2.6.1.67 | ERH20077.1 | -